One subsystem of GCA_014131695.1 (dienerlab/2026_strain_course), a genome-scale metabolic model of an organism or community that the file does not name: 15 reactions and 2 genes.

1. ATP:2'-deoxy-5-hydroxymethylcytidine-5'-diphosphate phosphotransferase, EC 2.7.4.6
   ATP + 2'-Deoxy-5-hydroxymethylcytidine-5'-diphosphate <=> ADP + 2'-Deoxy-5-hydroxymethylcytidine-5'-triphosphate  (cytosol)

2. ATP:UDP phosphotransferase, EC 2.7.4.6
   ATP + UDP <=> ADP + UTP  (cytosol)

3. ATP:UMP phosphotransferase, EC 2.7.4.22, 2.7.4.14
   H+ + ATP + UMP <=> ADP + UDP  (cytosol)
   Genes: CP036346_1_1466 or CP036346_1_969

4. ATP:GDP phosphotransferase, EC 2.7.4.6
   ATP + GDP <=> ADP + GTP  (cytosol)

5. ATP:nucleoside-diphosphate phosphotransferase, EC 2.7.4.6
   ATP + NDP <=> ADP + NTP  (cytosol)

6. ATP:CMP phosphotransferase, EC 2.7.4.22, 2.7.4.14
   H+ + ATP + CMP => ADP + CDP  (cytosol)
   Genes: CP036346_1_1466 or CP036346_1_969

7. ATP:CDP phosphotransferase, EC 2.7.4.6
   ATP + CDP <=> ADP + CTP  (cytosol)

8. ATP:IDP phosphotransferase, EC 2.7.4.6
   ATP + IDP <=> ADP + ITP  (cytosol)

9. ATP:dADP phosphotransferase, EC 2.7.4.6
   ATP + dADP <=> ADP + dATP  (cytosol)

10. ATP:dCMP phosphotransferase, EC 2.7.4.22, 2.7.4.14
   H+ + ATP + dCMP <=> ADP + dCDP  (cytosol)
   Genes: CP036346_1_1466 or CP036346_1_969

11. ATP:dCDP phosphotransferase, EC 2.7.4.6
   ATP + dCDP <=> ADP + dCTP  (cytosol)

12. ATP:dGDP phosphotransferase, EC 2.7.4.6
   ATP + dGDP <=> ADP + dGTP  (cytosol)

13. ATP:dTDP phosphotransferase, EC 2.7.4.6
   ATP + dTDP <=> ADP + TTP  (cytosol)

14. ATP:dUDP phosphotransferase, EC 2.7.4.6
   ATP + dUDP <=> ADP + dUTP  (cytosol)

15. ATP:dIDP phosphotransferase, EC 2.7.4.6
   ATP + dIDP <=> ADP + dITP  (cytosol)

Genes: CP036346_1_1466, CP036346_1_969

Subsystem: CMP phosphorylation